One subsystem of Path2Models BMID000000141358, a genome-scale metabolic model of Corynebacterium diphtheriae (strain HC03): 4 reactions and 7 genes.
The model assigns no subsystems; reactions are grouped by the KEGG pathway of their KEGG reaction, so a group may be only a fragment of its pathway. Arrows are two-way because the pipeline did not curate directions.

reaction | equation | compartment | EC | gene rule | PMID
D-Ribulose-5-phosphate 3-epimerase | D-xylulose 5-phosphate(2-) ⇌ D-ribulose 5-phosphate(2-) | intracellular | 5.1.3.1 | CDHC03_1223 or MetaCyc_GH8A_1258_MONOMER | -
ATP:D-xylulose 5-phosphotransferase | H(+) + D-xylulose 5-phosphate(2-) + ADP ⇌ ATP + D-Xylulose | intracellular | 2.7.1.17 | CDHC03_1646 | -
UTP:alpha-D-glucose-1-phosphate uridylyltransferase | H(+) + diphosphate(3-) + UDP-D-glucose(2-) ⇌ H(+) + UTP (3-) + alpha-D-glucose 1-phosphate(2-) | intracellular | 2.7.7.9 | CDHC03_0773 or MetaCyc_GH8A_796_MONOMER | -
UDP-glucose:NAD+ 6-oxidoreductase | H2O + UDP-D-glucose(2-) + 2 NAD(+) ⇌ 3 H(+) + 2 NADH(2-) + UDP-alpha-D-glucuronate(3-) | intracellular | 1.1.1.22 | CDHC03_2034 or MetaCyc_GH8A_2092_MONOMER | -

Subsystem: Pentose and glucuronate interconversions